# Metabolic pathways - Geobacillus lituanicus (part 4 of 7)
KEGG pathway gli01100
Organism: Geobacillus lituanicus (Prokaryotes > Bacteria > Bacilli > Geobacillus)
Projected from a reference pathway through KEGG orthologs, so not all of it need apply to this organism.

Tetrahydrofolate biosynthesis, GTP => THF (module M00126, partly present)
Step 11: Dihydropteroate <=> Dihydrofolate. ATP + Dihydropteroate + L-Glutamate <=> ADP + Orthophosphate + Dihydrofolate (R02237, EC 6.3.2.12, 6.3.2.17). Catalysed by dihydrofolate synthase / folylpolyglutamate synthase: GLN3_06040.
Step 12: Dihydrofolate <=> Tetrahydrofolate. Tetrahydrofolate + NAD+ <=> Dihydrofolate + NADH + H+ (R00936, EC 1.5.1.3). Catalysed by dihydrofolate reductase: GLN3_02180. Alternatively: Tetrahydrofolate + NADP+ <=> Dihydrofolate + NADPH + H+ (R00939, EC 1.5.1.3). Catalysed by dihydrofolate reductase: GLN3_02180.

Pentose phosphate pathway (Pentose phosphate cycle) (module M00004, partly present)
Step 1: beta-D-Glucose 6-phosphate <=> D-Glucono-1,5-lactone 6-phosphate. beta-D-Glucose 6-phosphate + NADP+ <=> D-Glucono-1,5-lactone 6-phosphate + NADPH + H+ (R02736, EC 1.1.1.363, 1.1.1.49). Catalysed by glucose-6-phosphate 1-dehydrogenase: GLN3_03360, GLN3_04575. Alternatively: beta-D-Glucose 6-phosphate + NAD+ <=> D-Glucono-1,5-lactone 6-phosphate + NADH + H+ (R10907, EC 1.1.1.363). Catalysed by glucose-6-phosphate 1-dehydrogenase: GLN3_03360, GLN3_04575.
Step 2: D-Glucono-1,5-lactone 6-phosphate <=> 6-Phospho-D-gluconate. Reaction R02035. No gene is listed for this step.
Step 3: 6-Phospho-D-gluconate <=> D-Ribulose 5-phosphate. 6-Phospho-D-gluconate + NADP+ <=> D-Ribulose 5-phosphate + CO2 + NADPH + H+ (R01528, EC 1.1.1.44). Catalysed by 6-phosphogluconate dehydrogenase: GLN3_03355, GLN3_04630. Alternatively: 6-Phospho-D-gluconate + NAD+ <=> D-Ribulose 5-phosphate + CO2 + NADH + H+ (R10221, EC 1.1.1.343). Catalysed by 6-phosphogluconate dehydrogenase: GLN3_03355, GLN3_04630.
Step 4: D-Ribulose 5-phosphate <=> D-Xylulose 5-phosphate. Reaction R01529 (GLN3_16165), as in step 4 of module M00007.
Step 5: From the product of step 3: D-Ribulose 5-phosphate <=> D-Ribose 5-phosphate. Reaction R01056 (GLN3_09575), as in step 5 of module M00007.
Step 6: D-Ribose 5-phosphate + D-Xylulose 5-phosphate <=> Sedoheptulose 7-phosphate + D-Glyceraldehyde 3-phosphate. Reaction R01641 (GLN3_16940), as in step 3 of module M00007.
Step 7: Sedoheptulose 7-phosphate + D-Glyceraldehyde 3-phosphate <=> D-Erythrose 4-phosphate + D-Fructose 6-phosphate. Reaction R08575 (GLN3_09645), as in step 2 of module M00007.
Step 8: D-Erythrose 4-phosphate + D-Xylulose 5-phosphate <=> D-Fructose 6-phosphate + D-Glyceraldehyde 3-phosphate. Reaction R01067 (GLN3_16940), as in step 1 of module M00007.
Step 9: D-Fructose 6-phosphate <=> alpha-D-Glucose 6-phosphate. Reaction R13199 (GLN3_07395), as in step 2 of module M00001.
Step 10: alpha-D-Glucose 6-phosphate <=> beta-D-Glucose 6-phosphate (R02739, EC 5.3.1.9). Catalysed by glucose-6-phosphate isomerase: GLN3_07395.

Heme biosynthesis, plants and bacteria, glutamate => heme (module M00121, partly present)
Step 1: L-Glutamate <=> L-Glutamyl-tRNA(Glu). tRNA(Glu) + L-Glutamate + ATP <=> L-Glutamyl-tRNA(Glu) + Diphosphate + AMP (R05578, EC 6.1.1.24). Catalysed by nondiscriminating glutamyl-tRNA synthetase: GLN3_10760.
Step 2: L-Glutamyl-tRNA(Glu) <=> (S)-4-Amino-5-oxopentanoate. Reaction R04109 (GLN3_06090), as in step 1 of module M00926.
Step 3: (S)-4-Amino-5-oxopentanoate <=> 5-Aminolevulinate. Reaction R02272 (GLN3_06065, GLN3_12810), as in step 2 of module M00926.
Step 4: 5-Aminolevulinate <=> Porphobilinogen. Reaction R00036 (GLN3_06070), as in step 3 of module M00926.
Step 5: Porphobilinogen <=> Hydroxymethylbilane. Reaction R00084 (GLN3_06080), as in step 4 of module M00926.
Step 6: Hydroxymethylbilane <=> Uroporphyrinogen III. Reaction R03165 (GLN3_02420, GLN3_06075), as in step 5 of module M00926.
Step 7: Uroporphyrinogen III <=> Coproporphyrinogen III. Reaction R03197 (GLN3_13540), as in step 6 of module M00926.
Step 8: Coproporphyrinogen III <=> Protoporphyrinogen IX. Coproporphyrinogen III + 2 S-Adenosyl-L-methionine <=> Protoporphyrinogen IX + 2 CO2 + 2 L-Methionine + 2 5'-Deoxyadenosine (R06895, EC 1.3.98.3). Catalysed by oxygen-independent coproporphyrinogen III oxidase: GLN3_05435, GLN3_13450.
Step 9: Protoporphyrinogen IX <=> Protoporphyrin. Protoporphyrinogen IX + 3 Oxygen <=> Protoporphyrin + 3 Hydrogen peroxide (R03222, EC 1.3.3.4). Catalysed by protoporphyrinogen/coproporphyrinogen III oxidase: GLN3_13550.
Step 10: Protoporphyrin <=> Heme. Protoporphyrin + Fe2+ <=> Heme + 2 H+ (R00310, EC 4.98.1.1). Catalysed by protoporphyrin/coproporphyrin ferrochelatase: GLN3_13545.

Lysine biosynthesis, succinyl-DAP pathway, aspartate => lysine (module M00016, partly present)
Step 1: L-Aspartate <=> 4-Phospho-L-aspartate. Reaction R00480 (GLN3_08680, GLN3_16655), as in step 1 of module M00525.
Step 2: 4-Phospho-L-aspartate <=> L-Aspartate 4-semialdehyde. Reaction R02291 (GLN3_16650), as in step 2 of module M00525.
Step 3: L-Aspartate 4-semialdehyde <=> (2S,4S)-4-Hydroxy-2,3,4,5-tetrahydrodipicolinate. Reaction R10147 (GLN3_16660), as in step 3 of module M00525.
Step 4: (2S,4S)-4-Hydroxy-2,3,4,5-tetrahydrodipicolinate <=> 2,3,4,5-Tetrahydrodipicolinate. Reaction R04198 (GLN3_03845), as in step 4 of module M00525. Alternatively: Reaction R04199 (GLN3_03845), as in step 4 of module M00525.
Step 5: 2,3,4,5-Tetrahydrodipicolinate <=> N-Succinyl-2-L-amino-6-oxoheptanedioate. Reaction R04365. No gene is listed for this step.
Step 6: N-Succinyl-2-L-amino-6-oxoheptanedioate <=> N-Succinyl-LL-2,6-diaminoheptanedioate. N-Succinyl-LL-2,6-diaminoheptanedioate + 2-Oxoglutarate <=> N-Succinyl-2-L-amino-6-oxoheptanedioate + L-Glutamate (R04475, EC 2.6.1.17). Catalysed by acetylornithine/N-succinyldiaminopimelate aminotransferase: GLN3_14210.
Step 7: N-Succinyl-LL-2,6-diaminoheptanedioate <=> LL-2,6-Diaminoheptanedioate. N-Succinyl-LL-2,6-diaminoheptanedioate + H2O <=> Succinate + LL-2,6-Diaminoheptanedioate (R02734, EC 3.5.1.18). Catalysed by succinyl-diaminopimelate desuccinylase: GLN3_06845.
Step 8: LL-2,6-Diaminoheptanedioate <=> meso-2,6-Diaminoheptanedioate. Reaction R02735 (GLN3_07550), as in step 8 of module M00525.
Step 9: meso-2,6-Diaminoheptanedioate <=> L-Lysine. Reaction R00451 (GLN3_04410), as in step 9 of module M00525.

C5 isoprenoid biosynthesis, non-mevalonate pathway (module M00096, partly present)
Step 1: D-Glyceraldehyde 3-phosphate + Pyruvate <=> 1-Deoxy-D-xylulose 5-phosphate. Pyruvate + D-Glyceraldehyde 3-phosphate <=> 1-Deoxy-D-xylulose 5-phosphate + CO2 (R05636, EC 2.2.1.7). Catalysed by 1-deoxy-D-xylulose-5-phosphate synthase: GLN3_04870.
Step 2: 1-Deoxy-D-xylulose 5-phosphate <=> 2-C-Methyl-D-erythritol 4-phosphate. 2-C-Methyl-D-erythritol 4-phosphate + NADP+ <=> 1-Deoxy-D-xylulose 5-phosphate + NADPH + H+ (R05688, EC 1.1.1.267). Catalysed by 1-deoxy-D-xylulose-5-phosphate reductoisomerase: GLN3_16550.
Step 3: 2-C-Methyl-D-erythritol 4-phosphate <=> 4-(Cytidine 5'-diphospho)-2-C-methyl-D-erythritol. 2-C-Methyl-D-erythritol 4-phosphate + CTP <=> 4-(Cytidine 5'-diphospho)-2-C-methyl-D-erythritol + Diphosphate (R05633, EC 2.7.7.60). Catalysed by 2-C-methyl-D-erythritol 4-phosphate cytidylyltransferase: GLN3_10750.
Step 4: 4-(Cytidine 5'-diphospho)-2-C-methyl-D-erythritol <=> 2-Phospho-4-(cytidine 5'-diphospho)-2-C-methyl-D-erythritol. 4-(Cytidine 5'-diphospho)-2-C-methyl-D-erythritol + ATP <=> 2-Phospho-4-(cytidine 5'-diphospho)-2-C-methyl-D-erythritol + ADP (R05634, EC 2.7.1.148). Catalysed by 4-diphosphocytidyl-2-C-methyl-D-erythritol kinase: GLN3_10425.
Step 5: 2-Phospho-4-(cytidine 5'-diphospho)-2-C-methyl-D-erythritol <=> 2-C-Methyl-D-erythritol 2,4-cyclodiphosphate. 2-Phospho-4-(cytidine 5'-diphospho)-2-C-methyl-D-erythritol <=> 2-C-Methyl-D-erythritol 2,4-cyclodiphosphate + CMP (R05637, EC 4.6.1.12). Catalysed by 2-C-methyl-D-erythritol 2,4-cyclodiphosphate synthase: GLN3_10755.
Step 6: 2-C-Methyl-D-erythritol 2,4-cyclodiphosphate <=> 1-Hydroxy-2-methyl-2-butenyl 4-diphosphate. 2-C-Methyl-D-erythritol 2,4-cyclodiphosphate + 2 Reduced ferredoxin <=> 1-Hydroxy-2-methyl-2-butenyl 4-diphosphate + H2O + 2 Oxidized ferredoxin (R08689, EC 1.17.7.1). Catalysed by (E)-4-hydroxy-3-methylbut-2-enyl-diphosphate synthase: GLN3_05230. Alternatively: 1-Hydroxy-2-methyl-2-butenyl 4-diphosphate + H2O + Oxidized flavodoxin <=> 2-C-Methyl-D-erythritol 2,4-cyclodiphosphate + Reduced flavodoxin (R10859, EC 1.17.7.3). Catalysed by (E)-4-hydroxy-3-methylbut-2-enyl-diphosphate synthase: GLN3_05230.
Step 7: 1-Hydroxy-2-methyl-2-butenyl 4-diphosphate <=> Isopentenyl diphosphate. 1-Hydroxy-2-methyl-2-butenyl 4-diphosphate + 2 Reduced ferredoxin + 2 H+ <=> Isopentenyl diphosphate + 2 Oxidized ferredoxin + H2O (R05884, EC 1.17.7.4). Catalysed by 4-hydroxy-3-methylbut-2-en-1-yl diphosphate reductase: GLN3_05285.
Step 8: Isopentenyl diphosphate <=> Dimethylallyl diphosphate. Reaction R01123. No gene is listed for this step.

Pimeloyl-ACP biosynthesis, BioC-BioH pathway, malonyl-ACP => pimeloyl-ACP (module M00572, partly present)
Step 1: Malonyl-[acyl-carrier protein] <=> Malonyl-[acp] methyl ester. Reaction R09543. No gene is listed for this step.
Step 2: Malonyl-[acp] methyl ester <=> 3-Ketoglutaryl-[acp] methyl ester. Malonyl-[acp] methyl ester + Malonyl-[acyl-carrier protein] <=> 3-Ketoglutaryl-[acp] methyl ester + CO2 + Acyl-carrier protein (R10115, EC 2.3.1.179). Catalysed by 3-oxoacyl-[acyl-carrier-protein] synthase II: GLN3_14270.
Step 3: 3-Ketoglutaryl-[acp] methyl ester <=> 3-Hydroxyglutaryl-[acp] methyl ester. 3-Ketoglutaryl-[acp] methyl ester + NADPH + H+ <=> 3-Hydroxyglutaryl-[acp] methyl ester + NADP+ (R10116, EC 1.1.1.100). Catalysed by 3-oxoacyl-[acyl-carrier protein] reductase: GLN3_01605, fabG, GLN3_15470, GLN3_16225.
Step 4: 3-Hydroxyglutaryl-[acp] methyl ester <=> Enoylglutaryl-[acp] methyl ester. 3-Hydroxyglutaryl-[acp] methyl ester <=> Enoylglutaryl-[acp] methyl ester + H2O (R10117, EC 4.2.1.59). Catalysed by 3-hydroxyacyl-[acyl-carrier-protein] dehydratase: GLN3_09380.
Step 5: Enoylglutaryl-[acp] methyl ester <=> Glutaryl-[acp] methyl ester. Enoylglutaryl-[acp] methyl ester + NADPH + H+ <=> Glutaryl-[acp] methyl ester + NADP+ (R10118, EC 1.3.1.10). Catalysed by enoyl-[acyl-carrier protein] reductase I: GLN3_14420.
Step 6: Glutaryl-[acp] methyl ester <=> 3-Ketopimeloyl-[acp] methyl ester. Glutaryl-[acp] methyl ester + Malonyl-[acyl-carrier protein] <=> 3-Ketopimeloyl-[acp] methyl ester + CO2 + Acyl-carrier protein (R10119, EC 2.3.1.179). Catalysed by 3-oxoacyl-[acyl-carrier-protein] synthase II: GLN3_14270.
Step 7: 3-Ketopimeloyl-[acp] methyl ester <=> 3-Hydroxypimeloyl-[acp] methyl ester. 3-Ketopimeloyl-[acp] methyl ester + NADPH + H+ <=> 3-Hydroxypimeloyl-[acp] methyl ester + NADP+ (R10120, EC 1.1.1.100). Catalysed by 3-oxoacyl-[acyl-carrier protein] reductase: GLN3_01605, fabG, GLN3_15470, GLN3_16225.
Step 8: 3-Hydroxypimeloyl-[acp] methyl ester <=> Enoylpimeloyl-[acp] methyl ester. 3-Hydroxypimeloyl-[acp] methyl ester <=> Enoylpimeloyl-[acp] methyl ester + H2O (R10121, EC 4.2.1.59). Catalysed by 3-hydroxyacyl-[acyl-carrier-protein] dehydratase: GLN3_09380.
Step 9: Enoylpimeloyl-[acp] methyl ester <=> Pimeloyl-[acyl-carrier protein] methyl ester. Enoylpimeloyl-[acp] methyl ester + NADPH + H+ <=> Pimeloyl-[acyl-carrier protein] methyl ester + NADP+ (R10122, EC 1.3.1.10). Catalysed by enoyl-[acyl-carrier protein] reductase I: GLN3_14420.
Step 10: Pimeloyl-[acyl-carrier protein] methyl ester <=> Pimeloyl-[acyl-carrier protein]. Reaction R09725. No gene is listed for this step.

Thiamine biosynthesis, prokaryotes, AIR (+ DXP/glycine) => TMP/TPP (module M00895, partly present)
Step 1: Sulfur-carrier protein <=> Adenylyl-[sulfur-carrier protein]. Sulfur-carrier protein + ATP <=> Adenylyl-[sulfur-carrier protein] + Diphosphate (R07459, EC 2.7.7.73). Catalysed by sulfur carrier protein ThiS adenylyltransferase: GLN3_13340.
Step 2: Adenylyl-[sulfur-carrier protein] <=> Thiocarboxy-[sulfur-carrier protein]. [Enzyme]-S-sulfanylcysteine + Adenylyl-[sulfur-carrier protein] + Reduced acceptor <=> AMP + Thiocarboxy-[sulfur-carrier protein] + [Enzyme]-cysteine + Acceptor (R07461, EC 2.8.1.4). Catalysed by tRNA uracil 4-sulfurtransferase: GLN3_06680.
Step 3: New starting compound: Glycine <=> Iminoglycine. Glycine + Oxygen <=> Iminoglycine + Hydrogen peroxide (R07463, EC 1.4.3.19). Catalysed by glycine oxidase: GLN3_13325.
Step 4: 1-Deoxy-D-xylulose 5-phosphate + Iminoglycine + Thiocarboxy-[sulfur-carrier protein] <=> 2-[(2R,5Z)-2-Carboxy-4-methylthiazol-5(2H)-ylidene]ethyl phosphate. 1-Deoxy-D-xylulose 5-phosphate + Iminoglycine + Thiocarboxy-[sulfur-carrier protein] <=> 2-[(2R,5Z)-2-Carboxy-4-methylthiazol-5(2H)-ylidene]ethyl phosphate + Sulfur-carrier protein + 2 H2O (R10247, EC 2.8.1.10). Catalysed by thiazole synthase: GLN3_13335.
Step 5: 2-[(2R,5Z)-2-Carboxy-4-methylthiazol-5(2H)-ylidene]ethyl phosphate <=> 2-(2-Carboxy-4-methylthiazol-5-yl)ethyl phosphate (R09977, EC 5.3.99.10). Catalysed by thiazole tautomerase (transcriptional regulator TenI): GLN3_13320.
Step 6: New starting compound: Aminoimidazole ribotide <=> 4-Amino-2-methyl-5-(phosphooxymethyl)pyrimidine. Aminoimidazole ribotide + S-Adenosyl-L-methionine <=> 4-Amino-2-methyl-5-(phosphooxymethyl)pyrimidine + 5'-Deoxyadenosine + L-Methionine + Formate + CO (R03472, EC 4.1.99.17). Catalysed by phosphomethylpyrimidine synthase: GLN3_12335.
Step 7: 4-Amino-2-methyl-5-(phosphooxymethyl)pyrimidine <=> 4-Amino-5-hydroxymethyl-2-methylpyrimidine diphosphate. Reaction R04509 (GLN3_00945), as in step 3 of module M00899.
Step 8: 4-Amino-5-hydroxymethyl-2-methylpyrimidine diphosphate + 2-(2-Carboxy-4-methylthiazol-5-yl)ethyl phosphate <=> Thiamin monophosphate. 4-Amino-5-hydroxymethyl-2-methylpyrimidine diphosphate + 2-(2-Carboxy-4-methylthiazol-5-yl)ethyl phosphate <=> Thiamin monophosphate + Diphosphate + CO2 (R10712, EC 2.5.1.3). Catalysed by thiamine-phosphate pyrophosphorylase: GLN3_00950.
Step 9: Thiamin monophosphate <=> Thiamin diphosphate. Reaction R00617. No gene is listed for this step.

Leucine degradation, leucine => acetoacetate + acetyl-CoA (module M00036, partly present)
Step 1: L-Leucine <=> 4-Methyl-2-oxopentanoate. L-Leucine + 2-Oxoglutarate <=> 4-Methyl-2-oxopentanoate + L-Glutamate (R01090, EC 2.6.1.42). Catalysed by branched-chain amino acid aminotransferase: GLN3_06165.
Step 2: 4-Methyl-2-oxopentanoate + Enzyme N6-(lipoyl)lysine => [Dihydrolipoyllysine-residue (2-methylpropanoyl)transferase] S-(3-methylbutanoyl)dihydrolipoyllysine. 4-Methyl-2-oxopentanoate + Thiamin diphosphate <=> 3-Methyl-1-hydroxybutyl-ThPP + CO2 (R07601, EC 1.2.4.4). Catalysed by 2-oxoisovalerate dehydrogenase E1 component subunit alpha: GLN3_03070, GLN3_04800; 2-oxoisovalerate dehydrogenase E1 component subunit beta: GLN3_03065, GLN3_04795. Then: 3-Methyl-1-hydroxybutyl-ThPP + Enzyme N6-(lipoyl)lysine <=> [Dihydrolipoyllysine-residue (2-methylpropanoyl)transferase] S-(3-methylbutanoyl)dihydrolipoyllysine + Thiamin diphosphate (R07602, EC 1.2.4.4). Catalysed by 2-oxoisovalerate dehydrogenase E1 component subunit alpha: GLN3_03070, GLN3_04800; 2-oxoisovalerate dehydrogenase E1 component subunit beta: GLN3_03065, GLN3_04795.
Step 3: [Dihydrolipoyllysine-residue (2-methylpropanoyl)transferase] S-(3-methylbutanoyl)dihydrolipoyllysine <=> 3-Methylbutanoyl-CoA + Enzyme N6-(dihydrolipoyl)lysine. 3-Methylbutanoyl-CoA + Enzyme N6-(dihydrolipoyl)lysine <=> CoA + [Dihydrolipoyllysine-residue (2-methylpropanoyl)transferase] S-(3-methylbutanoyl)dihydrolipoyllysine (R04097, EC 2.3.1.168). Catalysed by 2-oxoisovalerate dehydrogenase E2 component (dihydrolipoyl transacylase): GLN3_04790.
Step 4: Enzyme N6-(dihydrolipoyl)lysine <=> Enzyme N6-(lipoyl)lysine. Reaction R07618 (GLN3_04805, GLN3_15650), as in step 6 of module M00009.
Step 5: From the product of step 3: 3-Methylbutanoyl-CoA <=> 3-Methylcrotonyl-CoA. 3-Methylbutanoyl-CoA + FAD <=> 3-Methylcrotonyl-CoA + FADH2 (R04095, EC 1.3.8.7). Catalysed by acyl-CoA dehydrogenase: GLN3_01600, GLN3_15480, GLN3_16865.
Step 6: 3-Methylcrotonyl-CoA <=> 3-Methylglutaconyl-CoA. Reaction R04138. No gene is listed for this step.
Step 7: 3-Methylglutaconyl-CoA <=> (S)-3-Hydroxy-3-methylglutaryl-CoA. Reaction R02085. No gene is listed for this step.
Step 8: (S)-3-Hydroxy-3-methylglutaryl-CoA <=> Acetoacetate. (S)-3-Hydroxy-3-methylglutaryl-CoA <=> Acetyl-CoA + Acetoacetate (R01360, EC 4.1.3.4). Catalysed by hydroxymethylglutaryl-CoA lyase: GLN3_01360.

Phenylacetate degradation, phenylaxetate => acetyl-CoA/succinyl-CoA (module M00878, partly present)
Step 1: Phenylacetic acid <=> Phenylacetyl-CoA. ATP + Phenylacetic acid + CoA <=> AMP + Diphosphate + Phenylacetyl-CoA (R02539, EC 6.2.1.30). Catalysed by phenylacetate-CoA ligase: GLN3_03155.
Step 2: Phenylacetyl-CoA <=> 2-(1,2-Epoxy-1,2-dihydrophenyl)acetyl-CoA. Phenylacetyl-CoA + Oxygen + NADPH + H+ <=> 2-(1,2-Epoxy-1,2-dihydrophenyl)acetyl-CoA + H2O + NADP+ (R09838, EC 1.14.13.149). Catalysed by ring-1,2-phenylacetyl-CoA epoxidase subunit PaaA: GLN3_03150; ring-1,2-phenylacetyl-CoA epoxidase subunit PaaB: GLN3_03145; ring-1,2-phenylacetyl-CoA epoxidase subunit PaaC: GLN3_03140; ring-1,2-phenylacetyl-CoA epoxidase subunit PaaD: GLN3_03135.
Step 3: 2-(1,2-Epoxy-1,2-dihydrophenyl)acetyl-CoA <=> 2-Oxepin-2(3H)-ylideneacetyl-CoA (R09837, EC 5.3.3.18). Catalysed by 2-(1,2-epoxy-1,2-dihydrophenyl)acetyl-CoA isomerase: GLN3_01710, GLN3_03120.
Step 4: 2-Oxepin-2(3H)-ylideneacetyl-CoA <=> 3-Oxo-5,6-dehydrosuberyl-CoA semialdehyde. Reaction R09836. No gene is listed for this step.
Step 5: 3-Oxo-5,6-dehydrosuberyl-CoA semialdehyde <=> 3-Oxo-5,6-dehydrosuberyl-CoA. Reaction R09820. No gene is listed for this step.
Step 6: 3-Oxo-5,6-dehydrosuberyl-CoA <=> 5-Carboxy-2-pentenoyl-CoA. 3-Oxo-5,6-dehydrosuberyl-CoA + CoA <=> 5-Carboxy-2-pentenoyl-CoA + Acetyl-CoA (R09839, EC 2.3.1.223). Catalysed by 2-(1,2-epoxy-1,2-dihydrophenyl)acetyl-CoA isomerase: GLN3_01710, GLN3_03120.
Step 7: 5-Carboxy-2-pentenoyl-CoA <=> (3S)-3-Hydroxyadipyl-CoA. 5-Carboxy-2-pentenoyl-CoA + H2O <=> (3S)-3-Hydroxyadipyl-CoA (R06942, EC 4.2.1.17). Catalysed by enoyl-CoA hydratase: GLN3_03125.
Step 8: (3S)-3-Hydroxyadipyl-CoA <=> 3-Oxoadipyl-CoA. (3S)-3-Hydroxyadipyl-CoA + NAD+ <=> 3-Oxoadipyl-CoA + NADH + H+ (R06941, EC 1.1.1.157). Catalysed by 3-hydroxybutyryl-CoA dehydrogenase: GLN3_03110, GLN3_09695.
Step 9: 3-Oxoadipyl-CoA <=> Succinyl-CoA. Succinyl-CoA + Acetyl-CoA <=> CoA + 3-Oxoadipyl-CoA (R00829, EC 2.3.1.16). Catalysed by acetyl-CoA acyltransferase: GLN3_07800, GLN3_16880.

Cobalamin biosynthesis, aerobic, uroporphyrinogen III => precorrin 2 => cobyrinate a,c-diamide (module M00925, partly present)
Step 1: Uroporphyrinogen III <=> Precorrin 2. Reaction R03194 (GLN3_02235, GLN3_12520), as in step 6 of module M00846.
Step 2: Precorrin 2 <=> Precorrin 3A. S-Adenosyl-L-methionine + Precorrin 2 <=> S-Adenosyl-L-homocysteine + Precorrin 3A + H+ (R03948, EC 2.1.1.130). Catalysed by precorrin-2/cobalt-factor-2 C20-methyltransferase: GLN3_02265.
Step 3: Precorrin 3A <=> Precorrin 3B. Reaction R05217. No gene is listed for this step.
Step 4: Precorrin 3B <=> Precorrin 4. Reaction R05180. No gene is listed for this step.
Step 5: Precorrin 4 <=> Precorrin 5. S-Adenosyl-L-methionine + Precorrin 4 <=> S-Adenosyl-L-homocysteine + Precorrin 5 (R05181, EC 2.1.1.133). Catalysed by precorrin-4/cobalt-precorrin-4 C11-methyltransferase: GLN3_02260.
Step 6: Precorrin 5 <=> Precorrin 6X. Reaction R05219. No gene is listed for this step.
Step 7: Precorrin 6X <=> Precorrin 6Y. Precorrin 6Y + NADP+ <=> Precorrin 6X + NADPH + H+ (R05150, EC 1.3.1.54). Catalysed by precorrin-6A/cobalt-precorrin-6A reductase: GLN3_02285.
Step 8: Precorrin 6Y <=> Precorrin 8X. 2 S-Adenosyl-L-methionine + Precorrin 6Y <=> 2 S-Adenosyl-L-homocysteine + Precorrin 8X + CO2 (R05149, EC 2.1.1.132). Catalysed by precorrin-6B C5,15-methyltransferase / cobalt-precorrin-6B C5,C15-methyltransferase: GLN3_02270.
Step 9: Precorrin 8X <=> Hydrogenobyrinate (R05177, EC 5.4.99.61). Catalysed by precorrin-8X/cobalt-precorrin-8 methylmutase: GLN3_02280.
Step 10: Hydrogenobyrinate <=> Hydrogenobyrinate a,c diamide. Hydrogenobyrinate + 2 L-Glutamine + 2 ATP + 2 H2O <=> Hydrogenobyrinate a,c diamide + 2 Orthophosphate + 2 L-Glutamate + 2 ADP (R05224, EC 6.3.5.9). Catalysed by cobyrinic acid a,c-diamide synthase: GLN3_02250.
Step 11: Hydrogenobyrinate a,c diamide <=> Cob(II)yrinate a,c diamide. Reaction R05227. No gene is listed for this step.

De novo pyrimidine biosynthesis, glutamine (+ PRPP) => UMP (module M00051, partly present)
Step 1: L-Glutamine <=> Carbamoyl phosphate. 2 ATP + L-Glutamine + HCO3- + H2O <=> 2 ADP + Orthophosphate + L-Glutamate + Carbamoyl phosphate (R00575, EC 6.3.5.5). Catalysed by carbamoyl-phosphate synthase large subunit: GLN3_14220, GLN3_16060; carbamoyl-phosphate synthase small subunit: GLN3_14215, GLN3_16055.
Step 2: Carbamoyl phosphate <=> N-Carbamoyl-L-aspartate. Carbamoyl phosphate + L-Aspartate <=> Orthophosphate + N-Carbamoyl-L-aspartate (R01397, EC 2.1.3.2). Catalysed by aspartate carbamoyltransferase catalytic subunit: GLN3_16045.
Step 3: N-Carbamoyl-L-aspartate <=> (S)-Dihydroorotate. (S)-Dihydroorotate + H2O <=> N-Carbamoyl-L-aspartate (R01993, EC 3.5.2.3). Catalysed by dihydroorotase: GLN3_16050.
Step 4: (S)-Dihydroorotate <=> Orotate. (S)-Dihydroorotate + NAD+ <=> Orotate + H+ + NADH (R01869, EC 1.3.1.14). Catalysed by dihydroorotate dehydrogenase electron transfer subunit: GLN3_16065; dihydroorotate dehydrogenase (NAD+) catalytic subunit: GLN3_16070.
Step 5: Orotate + 5-Phospho-alpha-D-ribose 1-diphosphate <=> Orotidine 5'-phosphate. Orotidine 5'-phosphate + Diphosphate <=> Orotate + 5-Phospho-alpha-D-ribose 1-diphosphate (R01870, EC 2.4.2.10). Catalysed by orotate phosphoribosyltransferase: GLN3_16080.
Step 6: Orotidine 5'-phosphate <=> UMP. Orotidine 5'-phosphate <=> UMP + CO2 (R00965, EC 4.1.1.23). Catalysed by orotidine-5'-phosphate decarboxylase: GLN3_16075.

Pyrimidine deoxyribonucleotide biosynthesis, UDP => dTTP (module M00938, partly present)
Step 1: UDP <=> dUDP. Reaction R02018 (GLN3_05010, GLN3_14780, GLN3_14785), as in step 7 of module M00053.
Step 2: dUDP <=> dUTP. Reaction R02331 (GLN3_03970), as in step 8 of module M00053.
Step 3: dUTP <=> dUMP. Reaction R02100. No gene is listed for this step.
Step 4: dUMP <=> dTMP. dUMP + 5,10-Methylenetetrahydrofolate <=> Dihydrofolate + dTMP (R02101, EC 2.1.1.45). Catalysed by thymidylate synthase: GLN3_02185.
Step 5: dTMP <=> dTDP. ATP + dTMP <=> ADP + dTDP (R02094, EC 2.7.4.9). Catalysed by dTMP kinase: GLN3_10350.
Step 6: dTDP <=> dTTP. ATP + dTDP <=> ADP + dTTP (R02093, EC 2.7.4.6). Catalysed by nucleoside-diphosphate kinase: GLN3_03970.

Adenine ribonucleotide degradation, AMP => Urate (module M00958, partly present)
Step 1: AMP <=> IMP. Reaction R00181. No gene is listed for this step.
Step 2: IMP <=> Inosine. IMP + H2O <=> Inosine + Orthophosphate (R01126, EC 3.1.3.5). Catalysed by 5'-nucleotidase: GLN3_07680.
Step 3: From the substrate of step 1: AMP <=> Adenosine. AMP + H2O <=> Adenosine + Orthophosphate (R00183, EC 3.1.3.5). Catalysed by 5'-nucleotidase: GLN3_07680.
Step 4: Adenosine <=> Inosine. Adenosine + H2O <=> Inosine + Ammonia (R01560, EC 3.5.4.4). Catalysed by purine-nucleoside/S-methyl-5'-thioadenosine phosphorylase / adenosine deaminase: GLN3_15990.
Step 5: Inosine <=> Hypoxanthine. Inosine + Orthophosphate <=> Hypoxanthine + alpha-D-Ribose 1-phosphate (R01863, EC 2.4.2.1). Catalysed by purine-nucleoside phosphorylase: GLN3_04475; purine-nucleoside phosphorylase: GLN3_01265; purine-nucleoside/S-methyl-5'-thioadenosine phosphorylase / adenosine deaminase: GLN3_15990.
Step 6: Hypoxanthine <=> Xanthine. Reaction R01768 or R01769. No gene is listed for this step.
Step 7: Xanthine <=> Urate. Reaction R02103 or R02107. No gene is listed for this step.

Phenylalanine biosynthesis, chorismate => phenylpyruvate => phenylalanine (module M00024, partly present)
Step 1: Chorismate <=> Prephenate (R01715, EC 5.4.99.5). Catalysed by chorismate mutase: GLN3_03950; chorismate mutase: GLN3_05880; 3-deoxy-7-phosphoheptulonate synthase / chorismate mutase: GLN3_06750.
Step 2: Prephenate <=> Phenylpyruvate. Prephenate <=> Phenylpyruvate + H2O + CO2 (R01373, EC 4.2.1.51). Catalysed by prephenate dehydratase: GLN3_05875.
Step 3: Phenylpyruvate <=> L-Phenylalanine. L-Phenylalanine + 2-Oxoglutarate <=> Phenylpyruvate + L-Glutamate (R00694, EC 2.6.1.1, 2.6.1.9). Catalysed by aspartate aminotransferase: GLN3_03785; histidinol-phosphate aminotransferase: GLN3_03915.

Tyrosine biosynthesis, chorismate => HPP => tyrosine (module M00025, partly present)
Step 1: Chorismate <=> Prephenate. Reaction R01715 (GLN3_03950, GLN3_05880, GLN3_06750), as in step 1 of module M00024.
Step 2: Prephenate <=> 3-(4-Hydroxyphenyl)pyruvate. Prephenate + NAD+ <=> 3-(4-Hydroxyphenyl)pyruvate + CO2 + NADH + H+ (R01728, EC 1.3.1.12). Catalysed by prephenate dehydrogenase: GLN3_03910.
Step 3: 3-(4-Hydroxyphenyl)pyruvate <=> L-Tyrosine. L-Tyrosine + 2-Oxoglutarate <=> 3-(4-Hydroxyphenyl)pyruvate + L-Glutamate (R00734, EC 2.6.1.1, 2.6.1.9). Catalysed by aspartate aminotransferase: GLN3_03785; histidinol-phosphate aminotransferase: GLN3_03915.

C10-C20 isoprenoid biosynthesis, bacteria (module M00364, partly present)
Step 1: Dimethylallyl diphosphate + Isopentenyl diphosphate <=> Geranyl diphosphate. Dimethylallyl diphosphate + Isopentenyl diphosphate <=> Diphosphate + Geranyl diphosphate (R01658, EC 2.5.1.1). Catalysed by geranylgeranyl diphosphate synthase, type II: GLN3_04875.
Step 2: Geranyl diphosphate + Isopentenyl diphosphate <=> trans,trans-Farnesyl diphosphate. Geranyl diphosphate + Isopentenyl diphosphate <=> Diphosphate + trans,trans-Farnesyl diphosphate (R02003, EC 2.5.1.10). Catalysed by geranylgeranyl diphosphate synthase, type II: GLN3_04875.
Step 3: trans,trans-Farnesyl diphosphate + Isopentenyl diphosphate <=> Geranylgeranyl diphosphate. trans,trans-Farnesyl diphosphate + Isopentenyl diphosphate <=> Diphosphate + Geranylgeranyl diphosphate (R02061, EC 2.5.1.29). Catalysed by geranylgeranyl diphosphate synthase, type II: GLN3_04875.

C1-unit interconversion, prokaryotes (module M00140, partly present)
Step 1: Tetrahydrofolate <=> 5,10-Methylenetetrahydrofolate. 5,10-Methylenetetrahydrofolate + Glycine + H2O <=> Tetrahydrofolate + L-Serine (R00945, EC 2.1.2.1). Catalysed by glycine hydroxymethyltransferase: GLN3_09565.
Step 2: 5,10-Methylenetetrahydrofolate <=> 5,10-Methenyltetrahydrofolate. 5,10-Methylenetetrahydrofolate + NADP+ <=> 5,10-Methenyltetrahydrofolate + NADPH (R01220, EC 1.5.1.5). Catalysed by methylenetetrahydrofolate dehydrogenase (NADP+) / methenyltetrahydrofolate cyclohydrolase: GLN3_04890.
Step 3: 5,10-Methenyltetrahydrofolate <=> 10-Formyltetrahydrofolate. 5,10-Methenyltetrahydrofolate + H2O <=> 10-Formyltetrahydrofolate + H+ (R01655, EC 3.5.4.9). Catalysed by methylenetetrahydrofolate dehydrogenase (NADP+) / methenyltetrahydrofolate cyclohydrolase: GLN3_04890.
Step 4: 10-Formyltetrahydrofolate <=> Tetrahydrofolate. Reaction R00943. No gene is listed for this step.

Propanoyl-CoA metabolism, propanoyl-CoA => succinyl-CoA (module M00741, partly present)
Step 1: Propanoyl-CoA <=> (S)-Methylmalonyl-CoA. ATP + Propanoyl-CoA + HCO3- <=> ADP + Orthophosphate + (S)-Methylmalonyl-CoA (R01859, EC 6.4.1.3). Catalysed by propionyl-CoA carboxylase beta subunit: GLN3_04650.
Step 2: (S)-Methylmalonyl-CoA <=> (R)-Methylmalonyl-CoA. (R)-Methylmalonyl-CoA <=> (S)-Methylmalonyl-CoA (R02765, EC 5.1.99.1). Catalysed by methylmalonyl-CoA/ethylmalonyl-CoA epimerase: GLN3_04655.
Step 3: (R)-Methylmalonyl-CoA <=> Succinyl-CoA (R00833, EC 5.4.99.2). Catalysed by methylmalonyl-CoA mutase: GLN3_04745, GLN3_04750.

Isoleucine biosynthesis, pyruvate => 2-oxobutanoate (module M00535, partly present)
Step 1: Pyruvate <=> (R)-2-Methylmalate. Reaction R07399. No gene is listed for this step.
Step 2: (R)-2-Methylmalate <=> 2-Methylmaleate. (R)-2-Methylmalate <=> 2-Methylmaleate + H2O (R03896, EC 4.2.1.35). Catalysed by 3-isopropylmalate/(R)-2-methylmalate dehydratase large subunit: GLN3_06135; 3-isopropylmalate/(R)-2-methylmalate dehydratase small subunit: GLN3_06130.
Step 3: 2-Methylmaleate <=> D-erythro-3-Methylmalate. 2-Methylmaleate + H2O <=> D-erythro-3-Methylmalate (R03898, EC 4.2.1.35). Catalysed by 3-isopropylmalate/(R)-2-methylmalate dehydratase large subunit: GLN3_06135; 3-isopropylmalate/(R)-2-methylmalate dehydratase small subunit: GLN3_06130.
Step 4: D-erythro-3-Methylmalate <=> 2-Oxobutanoate. 2-Oxobutanoate + CO2 + NADH + H+ <=> D-erythro-3-Methylmalate + NAD+ (R00994, EC 1.1.1.85). Catalysed by 3-isopropylmalate dehydrogenase: GLN3_06140.

Serine biosynthesis, glycerate-3P => serine (module M00020, partly present)
Step 1: 3-Phospho-D-glycerate <=> 3-Phosphonooxypyruvate. 3-Phospho-D-glycerate + NAD+ <=> 3-Phosphonooxypyruvate + NADH + H+ (R01513, EC 1.1.1.95). Catalysed by D-3-phosphoglycerate dehydrogenase / 2-oxoglutarate reductase: GLN3_04160.
Step 2: 3-Phosphonooxypyruvate <=> O-Phospho-L-serine. O-Phospho-L-serine + 2-Oxoglutarate <=> 3-Phosphonooxypyruvate + L-Glutamate (R04173, EC 2.6.1.52). Catalysed by phosphoserine aminotransferase: GLN3_13485.
Step 3: O-Phospho-L-serine <=> L-Serine. Reaction R00582. No gene is listed for this step.

Acylglycerol degradation (module M00098, partly present)
Step 1: Triacylglycerol <=> 1,2-Diacyl-sn-glycerol. Triacylglycerol + H2O <=> 1,2-Diacyl-sn-glycerol + Fatty acid (R02250, EC 3.1.1.3). Catalysed by triacylglycerol lipase: GLN3_02965.
Step 2: 1,2-Diacyl-sn-glycerol <=> 1-Acylglycerol. 1,2-Diacyl-sn-glycerol + H2O <=> 1-Acylglycerol + Fatty acid (R02687, EC 3.1.1.3). Catalysed by triacylglycerol lipase: GLN3_02965.
Step 3: 1-Acylglycerol <=> Glycerol. Reaction R01351. No gene is listed for this step.

Glycogen degradation, glycogen => glucose-6P (module M00855, partly present)
Step 1: Starch <=> D-Glucose 1-phosphate. Starch + Orthophosphate <=> Amylose + D-Glucose 1-phosphate (R02111, EC 2.4.1.1). Catalysed by glycogen phosphorylase: GLN3_07150; pullulanase: GLN3_06825.
Step 2: D-Glucose 1-phosphate <=> D-Glucose 6-phosphate (R08639, EC 5.4.2.2). Catalysed by phosphoglucomutase: GLN3_13085; phosphomannomutase / phosphoglucomutase: GLN3_12305.

Guanine ribonucleotide degradation, GMP => Urate (module M00959, partly present)
Step 1: GMP <=> Guanosine. GMP + H2O <=> Guanosine + Orthophosphate (R01227, EC 3.1.3.5). Catalysed by 5'-nucleotidase: GLN3_07680.
Step 2: Guanosine <=> Guanine. Guanosine + Orthophosphate <=> Guanine + alpha-D-Ribose 1-phosphate (R02147, EC 2.4.2.1). Catalysed by purine-nucleoside phosphorylase: GLN3_04475; purine-nucleoside phosphorylase: GLN3_01265; purine-nucleoside/S-methyl-5'-thioadenosine phosphorylase / adenosine deaminase: GLN3_15990.
Step 3: Guanine <=> Xanthine. Reaction R01676. No gene is listed for this step.
Step 4: Xanthine <=> Urate. Reaction R02103 or R02107. No gene is listed for this step.

GDP-Man biosynthesis, Man => GDP-Man (module M01015, partly present)
Step 1: D-Mannose <=> D-Mannose 6-phosphate. Reaction R01326. No gene is listed for this step.
Step 2: D-Mannose 6-phosphate <=> D-Mannose 1-phosphate (R01818, EC 5.4.2.8). Catalysed by phosphomannomutase / phosphoglucomutase: GLN3_12305.
Step 3: D-Mannose 1-phosphate <=> GDP-mannose. GTP + D-Mannose 1-phosphate <=> Diphosphate + GDP-mannose (R00885, EC 2.7.7.13). Catalysed by mannose-1-phosphate guanylyltransferase: GLN3_12290.

Further reactions
* 3-Hydroxypropionyl-CoA <=> Propenoyl-CoA. 3-Hydroxypropionyl-CoA <=> Propenoyl-CoA + H2O (R03045, EC 4.2.1.17). Catalysed by enoyl-CoA hydratase: GLN3_03125.
* Propenoyl-CoA <=> Propanoyl-CoA. Propanoyl-CoA + NADP+ <=> Propenoyl-CoA + NADPH + H+ (R00919, EC 1.3.1.-). Catalysed by acrylyl-CoA reductase (NADPH): GLN3_00625.
* 2-Hydroxymuconate <=> gamma-Oxalocrotonate (R03966, EC 5.3.2.6). Catalysed by 4-oxalocrotonate tautomerase: GLN3_09760.
* 2-Hydroxy-5-methyl-cis,cis-muconate <=> 2-Oxo-5-methyl-cis-muconate (R05389, EC 5.3.2.6). Catalysed by 4-oxalocrotonate tautomerase: GLN3_09760.
* 3-Oxo-OPC8-CoA <=> OPC6-CoA. OPC6-CoA + Acetyl-CoA <=> CoA + 3-Oxo-OPC8-CoA (R07891, EC 2.3.1.16). Catalysed by acetyl-CoA acyltransferase: GLN3_07800, GLN3_16880.
